MIT1002_MajorityRule_SEED_model (C-CoMP-STC/GEM-mit1002): Fructose and mannose metabolism
Organism: Alteromonas macleodii
7 reactions and 8 genes.
The model file names no subsystems; reactions are grouped by the subsystem or pathway that their identifiers have in BiGG, VMH, KEGG or MetaCyc, so a group may be only a fragment of its pathway.

1. ATP:L-fuculose 1-phosphotransferase, EC 2.7.1.51
   ATP + L-Fuculose => ADP + H+ + L-Fuculose1-phosphate  (cytosol_0)
   Genes: MIT1002_03301

2. L-Fuculose-1-phosphate lactaldehyde-lyase, EC 4.1.2.17
   L-Fuculose1-phosphate <=> Glycerone-phosphate + L-Lactaldehyde  (cytosol_0)
   Genes: MIT1002_02533

3. alpha-D-mannosyl-3-phosphoglycerate phosphohydrolase, EC 3.1.3.70
   H2O + 2-(alpha-D-Mannosyl)-3-phosphoglycerate => Phosphate + H+ + alpha-Mannosylglycerate  (cytosol_0)
   Genes: MIT1002_02228

4. D-Mannitol:NAD+ 2-oxidoreductase, EC 1.1.1.11, 1.1.1.124, 1.1.1.138
   NAD + D-Mannitol <=> NADH + H+ + D-Fructose  (cytosol_0)
   Genes: MIT1002_02432

5. L-Rhamnose ketol-isomerase, EC 5.3.1.14
   L-Rhamnose <=> L-Rhamnulose  (cytosol_0)
   Genes: MIT1002_03298

6. D-Mannose 6-phosphate 1,6-phosphomutase, EC 5.4.2.8
   D-mannose-6-phosphate <=> D-Mannose1-phosphate  (cytosol_0)
   Genes: MIT1002_01940

7. GTP:alpha-D-mannose-1-phosphate guanylyltransferase, EC 2.7.7.13
   GTP + D-Mannose1-phosphate => PPi + GDP-mannose  (cytosol_0)
   Genes: MIT1002_01607 or MIT1002_03581

Genes: MIT1002_03301, MIT1002_01607, MIT1002_03581, MIT1002_02533, MIT1002_02228, MIT1002_02432, MIT1002_03298, MIT1002_01940